KBase model GCF_001483385.1: One carbon pool by folate
Organism: Tenacibaculum dicentrarchi
8 reactions and 5 genes.
The model file names no subsystems; reactions are grouped by the subsystem or pathway that their identifiers have in BiGG, VMH, KEGG or MetaCyc, so a group may be only a fragment of its pathway.

reaction | equation | compartment | EC | gene rule | PMID
rxn00910_c0: 5-methyltetrahydrofolate:NADP+ oxidoreductase | NADP + 5-Methyltetrahydrofolate ⇌ NADPH + H+ + 5-10-Methylenetetrahydrofolate | cytosol | 1.5.1.20 | AUW17_RS05625 | -
rxn00907_c0: 5,10-methylenetetrahydrofolate:NADP+ oxidoreductase | NADP + 5-10-Methylenetetrahydrofolate ⇌ NADPH + 5-10-Methenyltetrahydrofolate | cytosol | 1.5.1.5 | AUW17_RS06940 | -
rxn01211_c0: 5,10-Methenyltetrahydrofolate 5-hydrolase(decyclizing) | H2O + 5-10-Methenyltetrahydrofolate ⇌ H+ + 10-Formyltetrahydrofolate | cytosol | 3.5.4.9 | AUW17_RS10605 or AUW17_RS06940 | -
rxn00690_c0: Formate:tetrahydrofolate ligase (ADP-forming) | ATP + Formate + Tetrahydrofolate ⇌ ADP + Phosphate + 10-Formyltetrahydrofolate | cytosol | 6.3.4.3 | AUW17_RS10605 | -
rxn04954_c0: 5-methyltetrahydrofolate:NAD+ oxidoreductase | NAD + 5-Methyltetrahydrofolate ⇌ NADH + H+ + 5-10-Methylenetetrahydrofolate | cytosol | 1.5.1.20 | AUW17_RS05625 | -
rxn01653_c0: 5-Formyltetrahydrofolate cyclo-ligase (ADP-forming) | ATP + 5-Formyltetrahydrofolate → ADP + Phosphate + 5-10-Methenyltetrahydrofolate | cytosol | 6.3.3.2 | AUW17_RS02640 | -
rxn00686_c0: 5,6,7,8-Tetrahydrofolate:NADP+ oxidoreductase | NADP + Tetrahydrofolate ⇌ NADPH + H+ + Dihydrofolate | cytosol | 1.5.1.3 | AUW17_RS11425 | -
rxn01602_c0: Dihydrofolate:NADP+ oxidoreductase | NADP + Dihydrofolate ⇌ NADPH + H+ + Folate | cytosol | 1.5.1.3 | AUW17_RS11425 | -

Genes: AUW17_RS05625, AUW17_RS06940, AUW17_RS10605, AUW17_RS02640, AUW17_RS11425